UDP-glucuronosyltransferase 1-1 (gene UGT1A1, UniProt P22309, HMDBP00483, locus 2q37); also called Bilirubin-specific UDPGT isozyme 1, UDP-glucuronosyltransferase 1-A, UDP-glucuronosyltransferase 1A1, UDPGT 1-1, UGT-1A, UGT1*1, UGT1-01, UGT1.1, UGT1A, hUG-BR1 (part 4 of 26)

Organism: Homo sapiens

Reactions
1-(2,5-dihydroxyphenyl)-3-(2-hydroxyphenyl)propan-1-one = 3,4,5-trihydroxy-6-{4-hydroxy-3-[3-(2-hydroxyphenyl)propanoyl]phenoxy}oxane-2-carboxylic acid (predicted data)
3-phenyl-1-(2,4,5-trihydroxyphenyl)propan-1-one = 6-[2,5-dihydroxy-4-(3-phenylpropanoyl)phenoxy]-3,4,5-trihydroxyoxane-2-carboxylic acid (predicted data)
3-phenyl-1-(2,4,5-trihydroxyphenyl)propan-1-one = 6-[4,5-dihydroxy-2-(3-phenylpropanoyl)phenoxy]-3,4,5-trihydroxyoxane-2-carboxylic acid (predicted data)
3-phenyl-1-(2,4,5-trihydroxyphenyl)propan-1-one = 6-[2,4-dihydroxy-5-(3-phenylpropanoyl)phenoxy]-3,4,5-trihydroxyoxane-2-carboxylic acid (predicted data)
3-phenyl-1-(2,3,5-trihydroxyphenyl)propan-1-one = 6-[2,5-dihydroxy-3-(3-phenylpropanoyl)phenoxy]-3,4,5-trihydroxyoxane-2-carboxylic acid (predicted data)
3-phenyl-1-(2,3,5-trihydroxyphenyl)propan-1-one = 6-[2,4-dihydroxy-6-(3-phenylpropanoyl)phenoxy]-3,4,5-trihydroxyoxane-2-carboxylic acid (predicted data)
3-phenyl-1-(2,3,5-trihydroxyphenyl)propan-1-one = 6-[3,4-dihydroxy-5-(3-phenylpropanoyl)phenoxy]-3,4,5-trihydroxyoxane-2-carboxylic acid (predicted data)
3-phenyl-1-(2,3,6-trihydroxyphenyl)propan-1-one = 6-[3,6-dihydroxy-2-(3-phenylpropanoyl)phenoxy]-3,4,5-trihydroxyoxane-2-carboxylic acid (predicted data)
3-phenyl-1-(2,3,6-trihydroxyphenyl)propan-1-one = 6-[3,4-dihydroxy-2-(3-phenylpropanoyl)phenoxy]-3,4,5-trihydroxyoxane-2-carboxylic acid (predicted data)
3-phenyl-1-(2,3,6-trihydroxyphenyl)propan-1-one = 6-[2,4-dihydroxy-3-(3-phenylpropanoyl)phenoxy]-3,4,5-trihydroxyoxane-2-carboxylic acid (predicted data)
2-(1-hydroxy-3-phenylpropyl)benzene-1,4-diol = 3,4,5-trihydroxy-6-[4-hydroxy-2-(1-hydroxy-3-phenylpropyl)phenoxy]oxane-2-carboxylic acid (predicted data)
2-(1-hydroxy-3-phenylpropyl)benzene-1,4-diol = 3,4,5-trihydroxy-6-[4-hydroxy-3-(1-hydroxy-3-phenylpropyl)phenoxy]oxane-2-carboxylic acid (predicted data)
benzene-1,2,4-triol = 6-(2,5-dihydroxyphenoxy)-3,4,5-trihydroxyoxane-2-carboxylic acid (predicted data)
benzene-1,2,4-triol = 6-(3,4-dihydroxyphenoxy)-3,4,5-trihydroxyoxane-2-carboxylic acid (predicted data)
benzene-1,2,4-triol = 6-(2,4-dihydroxyphenoxy)-3,4,5-trihydroxyoxane-2-carboxylic acid (predicted data)
1-(3,4-dihydroxyphenyl)-3-phenylpropan-1-one = 3,4,5-trihydroxy-6-[2-hydroxy-5-(3-phenylpropanoyl)phenoxy]oxane-2-carboxylic acid (predicted data)
1-(3,4-dihydroxyphenyl)-3-phenylpropan-1-one = 3,4,5-trihydroxy-6-[2-hydroxy-4-(3-phenylpropanoyl)phenoxy]oxane-2-carboxylic acid (predicted data)
1-(3,4-dihydroxyphenyl)-3-(2-hydroxyphenyl)propan-1-one = 6-{2-[3-(3,4-dihydroxyphenyl)-3-oxopropyl]phenoxy}-3,4,5-trihydroxyoxane-2-carboxylic acid (predicted data)
1-(3,4-dihydroxyphenyl)-3-(2-hydroxyphenyl)propan-1-one = 3,4,5-trihydroxy-6-{2-hydroxy-5-[3-(2-hydroxyphenyl)propanoyl]phenoxy}oxane-2-carboxylic acid (predicted data)
1-(3,4-dihydroxyphenyl)-3-(2-hydroxyphenyl)propan-1-one = 3,4,5-trihydroxy-6-{2-hydroxy-4-[3-(2-hydroxyphenyl)propanoyl]phenoxy}oxane-2-carboxylic acid (predicted data)
3-phenyl-1-(3,4,5-trihydroxyphenyl)propan-1-one = 6-[2,3-dihydroxy-5-(3-phenylpropanoyl)phenoxy]-3,4,5-trihydroxyoxane-2-carboxylic acid (predicted data)
3-phenyl-1-(3,4,5-trihydroxyphenyl)propan-1-one = 6-[2,6-dihydroxy-4-(3-phenylpropanoyl)phenoxy]-3,4,5-trihydroxyoxane-2-carboxylic acid (predicted data)
3-phenyl-1-(2,3,4-trihydroxyphenyl)propan-1-one = 6-[2,3-dihydroxy-6-(3-phenylpropanoyl)phenoxy]-3,4,5-trihydroxyoxane-2-carboxylic acid (predicted data)
3-phenyl-1-(2,3,4-trihydroxyphenyl)propan-1-one = 6-[2,6-dihydroxy-3-(3-phenylpropanoyl)phenoxy]-3,4,5-trihydroxyoxane-2-carboxylic acid (predicted data)
3-phenyl-1-(2,3,4-trihydroxyphenyl)propan-1-one = 6-[2,3-dihydroxy-4-(3-phenylpropanoyl)phenoxy]-3,4,5-trihydroxyoxane-2-carboxylic acid (predicted data)
1-(3,4-dihydroxyphenyl)-3-hydroxy-3-phenylpropan-1-one = 3,4,5-trihydroxy-6-[2-hydroxy-5-(3-hydroxy-3-phenylpropanoyl)phenoxy]oxane-2-carboxylic acid (predicted data)
1-(3,4-dihydroxyphenyl)-3-hydroxy-3-phenylpropan-1-one = 3,4,5-trihydroxy-6-[2-hydroxy-4-(3-hydroxy-3-phenylpropanoyl)phenoxy]oxane-2-carboxylic acid (predicted data)
1-(3,4-dihydroxyphenyl)-3-(3-hydroxyphenyl)propan-1-one = 6-{3-[3-(3,4-dihydroxyphenyl)-3-oxopropyl]phenoxy}-3,4,5-trihydroxyoxane-2-carboxylic acid (predicted data)
1-(3,4-dihydroxyphenyl)-3-(3-hydroxyphenyl)propan-1-one = 3,4,5-trihydroxy-6-{2-hydroxy-5-[3-(3-hydroxyphenyl)propanoyl]phenoxy}oxane-2-carboxylic acid (predicted data)
1-(3,4-dihydroxyphenyl)-3-(3-hydroxyphenyl)propan-1-one = 3,4,5-trihydroxy-6-{2-hydroxy-4-[3-(3-hydroxyphenyl)propanoyl]phenoxy}oxane-2-carboxylic acid (predicted data)
1-(3,4-dihydroxyphenyl)-3-(4-hydroxyphenyl)propan-1-one = 6-{4-[3-(3,4-dihydroxyphenyl)-3-oxopropyl]phenoxy}-3,4,5-trihydroxyoxane-2-carboxylic acid (predicted data)
1-(3,4-dihydroxyphenyl)-3-(4-hydroxyphenyl)propan-1-one = 3,4,5-trihydroxy-6-{2-hydroxy-5-[3-(4-hydroxyphenyl)propanoyl]phenoxy}oxane-2-carboxylic acid (predicted data)
1-(3,4-dihydroxyphenyl)-3-(4-hydroxyphenyl)propan-1-one = 3,4,5-trihydroxy-6-{2-hydroxy-4-[3-(4-hydroxyphenyl)propanoyl]phenoxy}oxane-2-carboxylic acid (predicted data)
(2E)-1-(3-hydroxyphenyl)-3-phenylprop-2-en-1-one = 3,4,5-trihydroxy-6-{3-[(2E)-3-phenylprop-2-enoyl]phenoxy}oxane-2-carboxylic acid (predicted data)
3-(2-hydroxyphenyl)-1-(3-hydroxyphenyl)propan-1-one = 3,4,5-trihydroxy-6-{2-[3-(3-hydroxyphenyl)-3-oxopropyl]phenoxy}oxane-2-carboxylic acid (predicted data)
3-(2-hydroxyphenyl)-1-(3-hydroxyphenyl)propan-1-one = 3,4,5-trihydroxy-6-{3-[3-(2-hydroxyphenyl)propanoyl]phenoxy}oxane-2-carboxylic acid (predicted data)
1-(3,5-dihydroxyphenyl)-3-phenylpropan-1-one = 3,4,5-trihydroxy-6-[3-hydroxy-5-(3-phenylpropanoyl)phenoxy]oxane-2-carboxylic acid (predicted data)
3-hydroxy-1-(3-hydroxyphenyl)-3-phenylpropan-1-one = 3,4,5-trihydroxy-6-[3-(3-hydroxy-3-phenylpropanoyl)phenoxy]oxane-2-carboxylic acid (predicted data)
1,3-bis(3-hydroxyphenyl)propan-1-one = 3,4,5-trihydroxy-6-{3-[3-(3-hydroxyphenyl)-3-oxopropyl]phenoxy}oxane-2-carboxylic acid (predicted data)
1,3-bis(3-hydroxyphenyl)propan-1-one = 3,4,5-trihydroxy-6-{3-[3-(3-hydroxyphenyl)propanoyl]phenoxy}oxane-2-carboxylic acid (predicted data)
1-(3-hydroxyphenyl)-3-(4-hydroxyphenyl)propan-1-one = 3,4,5-trihydroxy-6-{4-[3-(3-hydroxyphenyl)-3-oxopropyl]phenoxy}oxane-2-carboxylic acid (predicted data)
1-(3-hydroxyphenyl)-3-(4-hydroxyphenyl)propan-1-one = 3,4,5-trihydroxy-6-{3-[3-(4-hydroxyphenyl)propanoyl]phenoxy}oxane-2-carboxylic acid (predicted data)
3-(3,5-dihydroxyphenyl)prop-2-enoic acid = 6-{3-[(1E)-2-carboxyeth-1-en-1-yl]-5-hydroxyphenoxy}-3,4,5-trihydroxyoxane-2-carboxylic acid (predicted data)
3-(3,5-dihydroxyphenyl)prop-2-enoic acid = 6-{[(2E)-3-(3,5-dihydroxyphenyl)prop-2-enoyl]oxy}-3,4,5-trihydroxyoxane-2-carboxylic acid (predicted data)
3,5-Dihydroxyphenylpropionic acid = 6-[3-(2-carboxyethyl)-5-hydroxyphenoxy]-3,4,5-trihydroxyoxane-2-carboxylic acid (predicted data)
3,5-Dihydroxyphenylpropionic acid = 6-{[3-(3,5-dihydroxyphenyl)propanoyl]oxy}-3,4,5-trihydroxyoxane-2-carboxylic acid (predicted data)
3-(3,4-dimethoxyphenyl)-N-[2-(3,4-dimethoxyphenyl)-2-hydroxyethyl]prop-2-enimidic acid = 6-[1-(3,4-dimethoxyphenyl)-2-{[3-(3,4-dimethoxyphenyl)-1-hydroxyprop-2-en-1-ylidene]amino}ethoxy]-3,4,5-trihydroxyoxane-2-carboxylic acid (predicted data)
N-[2-(3,4-dimethoxyphenyl)ethyl]-3-(2-hydroxy-3,4-dimethoxyphenyl)prop-2-enimidic acid = 6-[6-(2-{[2-(3,4-dimethoxyphenyl)ethyl]-C-hydroxycarbonimidoyl}eth-1-en-1-yl)-2,3-dimethoxyphenoxy]-3,4,5-trihydroxyoxane-2-carboxylic acid (predicted data)
N-[2-(3,4-dimethoxyphenyl)ethyl]-3-(2-hydroxy-4,5-dimethoxyphenyl)prop-2-enimidic acid = 6-[2-(2-{[2-(3,4-dimethoxyphenyl)ethyl]-C-hydroxycarbonimidoyl}eth-1-en-1-yl)-4,5-dimethoxyphenoxy]-3,4,5-trihydroxyoxane-2-carboxylic acid (predicted data)
N-[2-(3,4-dimethoxyphenyl)ethyl]-3-(3-hydroxy-4-methoxyphenyl)prop-2-enimidic acid = 6-[5-(2-{[2-(3,4-dimethoxyphenyl)ethyl]-C-hydroxycarbonimidoyl}eth-1-en-1-yl)-2-methoxyphenoxy]-3,4,5-trihydroxyoxane-2-carboxylic acid (predicted data)
3-(3,4-dimethoxyphenyl)-N-[2-(4-hydroxy-3-methoxyphenyl)ethyl]prop-2-enimidic acid = 6-[4-(2-{[3-(3,4-dimethoxyphenyl)-1-hydroxyprop-2-en-1-ylidene]amino}ethyl)-2-methoxyphenoxy]-3,4,5-trihydroxyoxane-2-carboxylic acid (predicted data)
3-(3,4-dimethoxyphenyl)-N-[2-(3-hydroxy-4-methoxyphenyl)ethyl]prop-2-enimidic acid = 6-[5-(2-{[3-(3,4-dimethoxyphenyl)-1-hydroxyprop-2-en-1-ylidene]amino}ethyl)-2-methoxyphenoxy]-3,4,5-trihydroxyoxane-2-carboxylic acid (predicted data)
N-[2-(3,4-dimethoxyphenyl)ethyl]-3-(4-hydroxy-3-methoxyphenyl)prop-2-enimidic acid = 6-[4-(2-{[2-(3,4-dimethoxyphenyl)ethyl]-C-hydroxycarbonimidoyl}eth-1-en-1-yl)-2-methoxyphenoxy]-3,4,5-trihydroxyoxane-2-carboxylic acid (predicted data)
3-(3,4-dimethoxyphenyl)-N-[2-(3,4-dimethoxyphenyl)ethyl]-3-hydroxypropanimidic acid = 6-[1-(3,4-dimethoxyphenyl)-2-{[2-(3,4-dimethoxyphenyl)ethyl]-C-hydroxycarbonimidoyl}ethoxy]-3,4,5-trihydroxyoxane-2-carboxylic acid (predicted data)
3-(3,4-dimethoxyphenyl)-N-[2-(3,4-dimethoxyphenyl)-2-hydroxyethyl]propanimidic acid = 6-[1-(3,4-dimethoxyphenyl)-2-{[3-(3,4-dimethoxyphenyl)-1-hydroxypropylidene]amino}ethoxy]-3,4,5-trihydroxyoxane-2-carboxylic acid (predicted data)
3-(3,4-dimethoxyphenyl)-N-[2-(3,4-dimethoxyphenyl)ethyl]-2-hydroxypropanimidic acid = 6-[2-(3,4-dimethoxyphenyl)-1-{[2-(3,4-dimethoxyphenyl)ethyl]-C-hydroxycarbonimidoyl}ethoxy]-3,4,5-trihydroxyoxane-2-carboxylic acid (predicted data)
N-[2-(3,4-dimethoxyphenyl)ethyl]-3-(3-hydroxy-4-methoxyphenyl)propanimidic acid = 6-[5-(2-{[2-(3,4-dimethoxyphenyl)ethyl]-C-hydroxycarbonimidoyl}ethyl)-2-methoxyphenoxy]-3,4,5-trihydroxyoxane-2-carboxylic acid (predicted data)
3-(3,4-dimethoxyphenyl)-N-[2-(4-hydroxy-3-methoxyphenyl)ethyl]propanimidic acid = 6-[4-(2-{[3-(3,4-dimethoxyphenyl)-1-hydroxypropylidene]amino}ethyl)-2-methoxyphenoxy]-3,4,5-trihydroxyoxane-2-carboxylic acid (predicted data)
3-(3,4-dimethoxyphenyl)-N-[2-(3-hydroxy-4-methoxyphenyl)ethyl]propanimidic acid = 6-[5-(2-{[3-(3,4-dimethoxyphenyl)-1-hydroxypropylidene]amino}ethyl)-2-methoxyphenoxy]-3,4,5-trihydroxyoxane-2-carboxylic acid (predicted data)
N-[2-(3,4-dimethoxyphenyl)ethyl]-3-(4-hydroxy-3-methoxyphenyl)propanimidic acid = 6-[4-(2-{[2-(3,4-dimethoxyphenyl)ethyl]-C-hydroxycarbonimidoyl}ethyl)-2-methoxyphenoxy]-3,4,5-trihydroxyoxane-2-carboxylic acid (predicted data)
2-phenyl-3,4-dihydro-2H-1-benzopyran-3,4,5,7-tetrol = 3,4,5-trihydroxy-6-[(3,4,5-trihydroxy-2-phenyl-3,4-dihydro-2H-1-benzopyran-7-yl)oxy]oxane-2-carboxylic acid (predicted data)
2-phenyl-3,4-dihydro-2H-1-benzopyran-3,4,5,7-tetrol = 3,4,5-trihydroxy-6-[(3,4,7-trihydroxy-2-phenyl-3,4-dihydro-2H-1-benzopyran-5-yl)oxy]oxane-2-carboxylic acid (predicted data)
7-Hydroxy-6-methyl-2H-1-benzopyran-2-one = 3,4,5-trihydroxy-6-[(6-methyl-2-oxo-2H-chromen-7-yl)oxy]oxane-2-carboxylic acid (predicted data)
6-(hydroxymethyl)-2H-chromen-2-one = 3,4,5-trihydroxy-6-[(2-oxo-2H-chromen-6-yl)methoxy]oxane-2-carboxylic acid (predicted data)
8-hydroxy-6-methyl-2H-chromen-2-one = 3,4,5-trihydroxy-6-[(6-methyl-2-oxo-2H-chromen-8-yl)oxy]oxane-2-carboxylic acid (predicted data)
5-hydroxy-6-methyl-2H-chromen-2-one = 3,4,5-trihydroxy-6-[(6-methyl-2-oxo-2H-chromen-5-yl)oxy]oxane-2-carboxylic acid (predicted data)
3-hydroxy-6-methyl-2H-chromen-2-one = 3,4,5-trihydroxy-6-[(6-methyl-2-oxo-2H-chromen-3-yl)oxy]oxane-2-carboxylic acid (predicted data)
1-hydroxy-1,3-diphenylpropan-2-one = 3,4,5-trihydroxy-6-(2-oxo-1,3-diphenylpropoxy)oxane-2-carboxylic acid (predicted data)
1-(3-hydroxyphenyl)-3-phenylpropan-2-one = 3,4,5-trihydroxy-6-[3-(2-oxo-3-phenylpropyl)phenoxy]oxane-2-carboxylic acid (predicted data)
1-(4-hydroxyphenyl)-3-phenylpropan-2-one = 3,4,5-trihydroxy-6-[4-(2-oxo-3-phenylpropyl)phenoxy]oxane-2-carboxylic acid (predicted data)
1-(2-hydroxyphenyl)-3-phenylpropan-2-one = 3,4,5-trihydroxy-6-[2-(2-oxo-3-phenylpropyl)phenoxy]oxane-2-carboxylic acid (predicted data)
1,3-diphenylpropan-2-ol = 6-[(1,3-diphenylpropan-2-yl)oxy]-3,4,5-trihydroxyoxane-2-carboxylic acid (predicted data)
1,3-diphenylbut-3-en-2-ol = 6-[(1,3-diphenylbut-3-en-2-yl)oxy]-3,4,5-trihydroxyoxane-2-carboxylic acid (predicted data)
2-(4-phenylbut-1-en-2-yl)phenol = 3,4,5-trihydroxy-6-[2-(4-phenylbut-1-en-2-yl)phenoxy]oxane-2-carboxylic acid (predicted data)
2-(3-phenylbut-3-en-1-yl)phenol = 3,4,5-trihydroxy-6-[2-(3-phenylbut-3-en-1-yl)phenoxy]oxane-2-carboxylic acid (predicted data)
1,3-diphenylbut-3-en-1-ol = 6-[(1,3-diphenylbut-3-en-1-yl)oxy]-3,4,5-trihydroxyoxane-2-carboxylic acid (predicted data)
4-(4-phenylbut-1-en-2-yl)phenol = 3,4,5-trihydroxy-6-[4-(4-phenylbut-1-en-2-yl)phenoxy]oxane-2-carboxylic acid (predicted data)
3-(4-phenylbut-1-en-2-yl)phenol = 3,4,5-trihydroxy-6-[3-(4-phenylbut-1-en-2-yl)phenoxy]oxane-2-carboxylic acid (predicted data)
3-(3-phenylbut-3-en-1-yl)phenol = 3,4,5-trihydroxy-6-[3-(3-phenylbut-3-en-1-yl)phenoxy]oxane-2-carboxylic acid (predicted data)
4-(3-phenylbut-3-en-1-yl)phenol = 3,4,5-trihydroxy-6-[4-(3-phenylbut-3-en-1-yl)phenoxy]oxane-2-carboxylic acid (predicted data)
2-(3-phenylpropyl)phenol = 3,4,5-trihydroxy-6-[2-(3-phenylpropyl)phenoxy]oxane-2-carboxylic acid (predicted data)
3-(3-phenylpropyl)phenol = 3,4,5-trihydroxy-6-[3-(3-phenylpropyl)phenoxy]oxane-2-carboxylic acid (predicted data)
4-(3-phenylpropyl)phenol = 3,4,5-trihydroxy-6-[4-(3-phenylpropyl)phenoxy]oxane-2-carboxylic acid (predicted data)
(2E)-3-(2-hydroxyphenyl)-1-(4-methoxyphenyl)prop-2-en-1-one = 3,4,5-trihydroxy-6-{2-[(1E)-3-(4-methoxyphenyl)-3-oxoprop-1-en-1-yl]phenoxy}oxane-2-carboxylic acid (predicted data)
(2E)-1-(4-hydroxyphenyl)-3-phenylprop-2-en-1-one = 3,4,5-trihydroxy-6-{4-[(2E)-3-phenylprop-2-enoyl]phenoxy}oxane-2-carboxylic acid (predicted data)
(2E)-1-(2-hydroxy-4-methoxyphenyl)-3-phenylprop-2-en-1-one = 3,4,5-trihydroxy-6-{5-methoxy-2-[(2E)-3-phenylprop-2-enoyl]phenoxy}oxane-2-carboxylic acid (predicted data)
(2E)-3-(4-hydroxyphenyl)-1-(4-methoxyphenyl)prop-2-en-1-one = 3,4,5-trihydroxy-6-{4-[(1E)-3-(4-methoxyphenyl)-3-oxoprop-1-en-1-yl]phenoxy}oxane-2-carboxylic acid (predicted data)
(2E)-3-(3-hydroxyphenyl)-1-(4-methoxyphenyl)prop-2-en-1-one = 3,4,5-trihydroxy-6-{3-[(1E)-3-(4-methoxyphenyl)-3-oxoprop-1-en-1-yl]phenoxy}oxane-2-carboxylic acid (predicted data)
(2E)-1-(4-methoxyphenyl)-3-phenylprop-2-en-1-ol = 3,4,5-trihydroxy-6-{[1-(4-methoxyphenyl)-3-phenylprop-2-en-1-yl]oxy}oxane-2-carboxylic acid (predicted data)
3-(2-hydroxyphenyl)-1-(4-methoxyphenyl)propan-1-one = 3,4,5-trihydroxy-6-{2-[3-(4-methoxyphenyl)-3-oxopropyl]phenoxy}oxane-2-carboxylic acid (predicted data)
3-hydroxy-1-(4-methoxyphenyl)-3-phenylpropan-1-one = 3,4,5-trihydroxy-6-[3-(4-methoxyphenyl)-3-oxo-1-phenylpropoxy]oxane-2-carboxylic acid (predicted data)
1-(2-hydroxy-4-methoxyphenyl)-3-phenylpropan-1-one = 3,4,5-trihydroxy-6-[5-methoxy-2-(3-phenylpropanoyl)phenoxy]oxane-2-carboxylic acid (predicted data)
3-(3-hydroxyphenyl)-1-(4-methoxyphenyl)propan-1-one = 3,4,5-trihydroxy-6-{3-[3-(4-methoxyphenyl)-3-oxopropyl]phenoxy}oxane-2-carboxylic acid (predicted data)
3-(4-hydroxyphenyl)-1-(4-methoxyphenyl)propan-1-one = 3,4,5-trihydroxy-6-{4-[3-(4-methoxyphenyl)-3-oxopropyl]phenoxy}oxane-2-carboxylic acid (predicted data)
1-(4-methoxyphenyl)-3-phenylpropan-1-ol = 3,4,5-trihydroxy-6-[1-(4-methoxyphenyl)-3-phenylpropoxy]oxane-2-carboxylic acid (predicted data)
3-methoxyphenol = 3,4,5-trihydroxy-6-(3-methoxyphenoxy)oxane-2-carboxylic acid (predicted data)
3-(4-methoxyphenyl)prop-2-en-1-ol = 3,4,5-trihydroxy-6-{[3-(4-methoxyphenyl)prop-2-en-1-yl]oxy}oxane-2-carboxylic acid (predicted data)
4-(3-hydroxyprop-1-en-1-yl)phenol = 3,4,5-trihydroxy-6-[4-(3-hydroxyprop-1-en-1-yl)phenoxy]oxane-2-carboxylic acid (predicted data)
2-(3-hydroxyprop-1-en-1-yl)-5-methoxyphenol = 3,4,5-trihydroxy-6-[2-(3-hydroxyprop-1-en-1-yl)-5-methoxyphenoxy]oxane-2-carboxylic acid (predicted data)
[3-(4-methoxyphenyl)oxiran-2-yl]methanol = 3,4,5-trihydroxy-6-{[3-(4-methoxyphenyl)oxiran-2-yl]methoxy}oxane-2-carboxylic acid (predicted data)
3-(4-hydroxyphenyl)prop-2-enal = 3,4,5-trihydroxy-6-[4-(3-oxoprop-1-en-1-yl)phenoxy]oxane-2-carboxylic acid (predicted data)
3-(2-hydroxy-4-methoxyphenyl)prop-2-enal = 3,4,5-trihydroxy-6-[5-methoxy-2-(3-oxoprop-1-en-1-yl)phenoxy]oxane-2-carboxylic acid (predicted data)
3-(4-methoxyphenyl)prop-2-enoic acid = 3,4,5-trihydroxy-6-{[3-(4-methoxyphenyl)prop-2-enoyl]oxy}oxane-2-carboxylic acid (predicted data)
3-(4-hydroxyphenyl)prop-2-enoic acid = 6-[4-(2-carboxyeth-1-en-1-yl)phenoxy]-3,4,5-trihydroxyoxane-2-carboxylic acid (predicted data)
3-(4-hydroxyphenyl)prop-2-enoic acid = 3,4,5-trihydroxy-6-{[3-(4-hydroxyphenyl)prop-2-enoyl]oxy}oxane-2-carboxylic acid (predicted data)
3-phenylprop-2-enoic acid = 3,4,5-trihydroxy-6-[(3-phenylprop-2-enoyl)oxy]oxane-2-carboxylic acid (predicted data)
4-(4-hydroxy-3-methoxyphenyl)but-3-en-2-one = 3,4,5-trihydroxy-6-[2-methoxy-4-(3-oxobut-1-en-1-yl)phenoxy]oxane-2-carboxylic acid (predicted data)
Zingerone = 3,4,5-trihydroxy-6-[2-methoxy-4-(3-oxobutyl)phenoxy]oxane-2-carboxylic acid (predicted data)
(3Z)-3-hydroxy-4-(4-hydroxy-3-methoxyphenyl)but-3-en-2-one = 3,4,5-trihydroxy-6-{4-[(1Z)-2-hydroxy-3-oxobut-1-en-1-yl]-2-methoxyphenoxy}oxane-2-carboxylic acid (predicted data)
4-(3,4-dihydroxyphenyl)but-3-en-2-one = 3,4,5-trihydroxy-6-[2-hydroxy-4-(3-oxobut-1-en-1-yl)phenoxy]oxane-2-carboxylic acid (predicted data)
4-(3,4-dihydroxyphenyl)but-3-en-2-one = 3,4,5-trihydroxy-6-[2-hydroxy-5-(3-oxobut-1-en-1-yl)phenoxy]oxane-2-carboxylic acid (predicted data)
4-(2,4-dihydroxy-3-methoxyphenyl)but-3-en-2-one = 3,4,5-trihydroxy-6-[3-hydroxy-2-methoxy-6-(3-oxobut-1-en-1-yl)phenoxy]oxane-2-carboxylic acid (predicted data)
4-(2,4-dihydroxy-3-methoxyphenyl)but-3-en-2-one = 3,4,5-trihydroxy-6-[3-hydroxy-2-methoxy-4-(3-oxobut-1-en-1-yl)phenoxy]oxane-2-carboxylic acid (predicted data)
4-(2,4-dihydroxy-5-methoxyphenyl)but-3-en-2-one = 3,4,5-trihydroxy-6-[5-hydroxy-4-methoxy-2-(3-oxobut-1-en-1-yl)phenoxy]oxane-2-carboxylic acid (predicted data)
4-(2,4-dihydroxy-5-methoxyphenyl)but-3-en-2-one = 3,4,5-trihydroxy-6-[5-hydroxy-2-methoxy-4-(3-oxobut-1-en-1-yl)phenoxy]oxane-2-carboxylic acid (predicted data)
4-(3,4-dihydroxy-5-methoxyphenyl)but-3-en-2-one = 3,4,5-trihydroxy-6-[2-hydroxy-3-methoxy-5-(3-oxobut-1-en-1-yl)phenoxy]oxane-2-carboxylic acid (predicted data)
4-(3,4-dihydroxy-5-methoxyphenyl)but-3-en-2-one = 3,4,5-trihydroxy-6-[2-hydroxy-6-methoxy-4-(3-oxobut-1-en-1-yl)phenoxy]oxane-2-carboxylic acid (predicted data)
1-[3-(4-hydroxy-3-methoxyphenyl)oxiran-2-yl]ethan-1-one = 6-[4-(3-acetyloxiran-2-yl)-2-methoxyphenoxy]-3,4,5-trihydroxyoxane-2-carboxylic acid (predicted data)
1-hydroxy-4-(4-hydroxy-3-methoxyphenyl)but-3-en-2-one = 3,4,5-trihydroxy-6-[4-(4-hydroxy-3-oxobut-1-en-1-yl)-2-methoxyphenoxy]oxane-2-carboxylic acid (predicted data)
4-(3-hydroxybut-1-en-1-yl)-2-methoxyphenol = 3,4,5-trihydroxy-6-[4-(3-hydroxybut-1-en-1-yl)-2-methoxyphenoxy]oxane-2-carboxylic acid (predicted data)
4-hydroxy-4-(4-hydroxy-3-methoxyphenyl)butan-2-one = 3,4,5-trihydroxy-6-[4-(1-hydroxy-3-oxobutyl)-2-methoxyphenoxy]oxane-2-carboxylic acid (predicted data)
4-(3,4-dihydroxyphenyl)butan-2-one = 3,4,5-trihydroxy-6-[2-hydroxy-4-(3-oxobutyl)phenoxy]oxane-2-carboxylic acid (predicted data)
4-(3,4-dihydroxyphenyl)butan-2-one = 3,4,5-trihydroxy-6-[2-hydroxy-5-(3-oxobutyl)phenoxy]oxane-2-carboxylic acid (predicted data)
4-(3,4-dihydroxy-5-methoxyphenyl)butan-2-one = 3,4,5-trihydroxy-6-[2-hydroxy-3-methoxy-5-(3-oxobutyl)phenoxy]oxane-2-carboxylic acid (predicted data)
4-(3,4-dihydroxy-5-methoxyphenyl)butan-2-one = 3,4,5-trihydroxy-6-[2-hydroxy-6-methoxy-4-(3-oxobutyl)phenoxy]oxane-2-carboxylic acid (predicted data)
1-hydroxy-4-(4-hydroxy-3-methoxyphenyl)butan-2-one = 3,4,5-trihydroxy-6-[4-(4-hydroxy-3-oxobutyl)-2-methoxyphenoxy]oxane-2-carboxylic acid (predicted data)
3-hydroxy-4-(4-hydroxy-3-methoxyphenyl)butan-2-one = 3,4,5-trihydroxy-6-[4-(2-hydroxy-3-oxobutyl)-2-methoxyphenoxy]oxane-2-carboxylic acid (predicted data)
4-(3-hydroxybutyl)-2-methoxyphenol = 3,4,5-trihydroxy-6-[4-(3-hydroxybutyl)-2-methoxyphenoxy]oxane-2-carboxylic acid (predicted data)
4'-O-Methylkanzonol W = 6-(2-{8,8-dimethyl-2-oxo-2H,8H-pyrano[2,3-f]chromen-3-yl}-5-methoxyphenoxy)-3,4,5-trihydroxyoxane-2-carboxylic acid (predicted data)
Kanzonol W = 6-(2-{8,8-dimethyl-2-oxo-2H,8H-pyrano[2,3-f]chromen-3-yl}-5-hydroxyphenoxy)-3,4,5-trihydroxyoxane-2-carboxylic acid (predicted data)
Kanzonol W = 6-(4-{8,8-dimethyl-2-oxo-2H,8H-pyrano[2,3-f]chromen-3-yl}-3-hydroxyphenoxy)-3,4,5-trihydroxyoxane-2-carboxylic acid (predicted data)
3-(2,3-dihydroxy-4-methoxyphenyl)-8,8-dimethyl-2H,8H-pyrano[2,3-f]chromen-2-one = 6-(3-{8,8-dimethyl-2-oxo-2H,8H-pyrano[2,3-f]chromen-3-yl}-2-hydroxy-6-methoxyphenoxy)-3,4,5-trihydroxyoxane-2-carboxylic acid (predicted data)
3-(2,3-dihydroxy-4-methoxyphenyl)-8,8-dimethyl-2H,8H-pyrano[2,3-f]chromen-2-one = 6-(6-{8,8-dimethyl-2-oxo-2H,8H-pyrano[2,3-f]chromen-3-yl}-2-hydroxy-3-methoxyphenoxy)-3,4,5-trihydroxyoxane-2-carboxylic acid (predicted data)
3-(2,5-dihydroxy-4-methoxyphenyl)-8,8-dimethyl-2H,8H-pyrano[2,3-f]chromen-2-one = 6-(5-{8,8-dimethyl-2-oxo-2H,8H-pyrano[2,3-f]chromen-3-yl}-4-hydroxy-2-methoxyphenoxy)-3,4,5-trihydroxyoxane-2-carboxylic acid (predicted data)
3-(2,5-dihydroxy-4-methoxyphenyl)-8,8-dimethyl-2H,8H-pyrano[2,3-f]chromen-2-one = 6-(2-{8,8-dimethyl-2-oxo-2H,8H-pyrano[2,3-f]chromen-3-yl}-4-hydroxy-5-methoxyphenoxy)-3,4,5-trihydroxyoxane-2-carboxylic acid (predicted data)
3-(2-hydroxy-4-methoxyphenyl)-8-(hydroxymethyl)-8-methyl-2H,8H-pyrano[2,3-f]chromen-2-one = 3,4,5-trihydroxy-6-{2-[8-(hydroxymethyl)-8-methyl-2-oxo-2H,8H-pyrano[2,3-f]chromen-3-yl]-5-methoxyphenoxy}oxane-2-carboxylic acid (predicted data)
2-hydroxy-3-(4-methoxyphenyl)propanal = 3,4,5-trihydroxy-6-{[1-(4-methoxyphenyl)-3-oxopropan-2-yl]oxy}oxane-2-carboxylic acid (predicted data)
3-hydroxy-3-(4-methoxyphenyl)propanal = 3,4,5-trihydroxy-6-[1-(4-methoxyphenyl)-3-oxopropoxy]oxane-2-carboxylic acid (predicted data)
3-(2-hydroxy-4-methoxyphenyl)prop-2-enoic acid = 6-[2-(2-carboxyeth-1-en-1-yl)-5-methoxyphenoxy]-3,4,5-trihydroxyoxane-2-carboxylic acid (predicted data)
3-(2-hydroxy-4-methoxyphenyl)prop-2-enoic acid = 3,4,5-trihydroxy-6-{[3-(2-hydroxy-4-methoxyphenyl)prop-2-enoyl]oxy}oxane-2-carboxylic acid (predicted data)
3-(4-methoxyphenyl)propan-1-ol = 3,4,5-trihydroxy-6-[3-(4-methoxyphenyl)propoxy]oxane-2-carboxylic acid (predicted data)
Batatasin IV = 3,4,5-trihydroxy-6-{3-[2-(2-hydroxyphenyl)ethyl]-5-methoxyphenoxy}oxane-2-carboxylic acid (predicted data)
Batatasin IV = 3,4,5-trihydroxy-6-{2-[2-(3-hydroxy-5-methoxyphenyl)ethyl]phenoxy}oxane-2-carboxylic acid (predicted data)
5-[2-(2-hydroxyphenyl)ethyl]-3-methoxybenzene-1,2-diol = 3,4,5-trihydroxy-6-{2-hydroxy-4-[2-(2-hydroxyphenyl)ethyl]-6-methoxyphenoxy}oxane-2-carboxylic acid (predicted data)
5-[2-(2-hydroxyphenyl)ethyl]-3-methoxybenzene-1,2-diol = 3,4,5-trihydroxy-6-{2-hydroxy-5-[2-(2-hydroxyphenyl)ethyl]-3-methoxyphenoxy}oxane-2-carboxylic acid (predicted data)
5-[2-(2-hydroxyphenyl)ethyl]-3-methoxybenzene-1,2-diol = 6-{2-[2-(3,4-dihydroxy-5-methoxyphenyl)ethyl]phenoxy}-3,4,5-trihydroxyoxane-2-carboxylic acid (predicted data)
3-[2-(2-hydroxyphenyl)ethyl]-5-methoxybenzene-1,2-diol = 3,4,5-trihydroxy-6-{2-hydroxy-6-[2-(2-hydroxyphenyl)ethyl]-4-methoxyphenoxy}oxane-2-carboxylic acid (predicted data)
3-[2-(2-hydroxyphenyl)ethyl]-5-methoxybenzene-1,2-diol = 3,4,5-trihydroxy-6-{2-hydroxy-3-[2-(2-hydroxyphenyl)ethyl]-5-methoxyphenoxy}oxane-2-carboxylic acid (predicted data)
3-[2-(2-hydroxyphenyl)ethyl]-5-methoxybenzene-1,2-diol = 6-{2-[2-(2,3-dihydroxy-5-methoxyphenyl)ethyl]phenoxy}-3,4,5-trihydroxyoxane-2-carboxylic acid (predicted data)
Demethylbatatasin IV = 3,4,5-trihydroxy-6-{3-hydroxy-5-[2-(2-hydroxyphenyl)ethyl]phenoxy}oxane-2-carboxylic acid (predicted data)
Demethylbatatasin IV = 6-{2-[2-(3,5-dihydroxyphenyl)ethyl]phenoxy}-3,4,5-trihydroxyoxane-2-carboxylic acid (predicted data)
2-[2-(2-hydroxyphenyl)ethyl]-6-methoxybenzene-1,4-diol = 3,4,5-trihydroxy-6-{4-hydroxy-2-[2-(2-hydroxyphenyl)ethyl]-6-methoxyphenoxy}oxane-2-carboxylic acid (predicted data)
2-[2-(2-hydroxyphenyl)ethyl]-6-methoxybenzene-1,4-diol = 3,4,5-trihydroxy-6-{4-hydroxy-3-[2-(2-hydroxyphenyl)ethyl]-5-methoxyphenoxy}oxane-2-carboxylic acid (predicted data)
2-[2-(2-hydroxyphenyl)ethyl]-6-methoxybenzene-1,4-diol = 6-{2-[2-(2,5-dihydroxy-3-methoxyphenyl)ethyl]phenoxy}-3,4,5-trihydroxyoxane-2-carboxylic acid (predicted data)
3-[1-hydroxy-2-(2-hydroxyphenyl)ethyl]-5-methoxyphenol = 3,4,5-trihydroxy-6-{3-[1-hydroxy-2-(2-hydroxyphenyl)ethyl]-5-methoxyphenoxy}oxane-2-carboxylic acid (predicted data)
3-[1-hydroxy-2-(2-hydroxyphenyl)ethyl]-5-methoxyphenol = 3,4,5-trihydroxy-6-{2-[2-hydroxy-2-(3-hydroxy-5-methoxyphenyl)ethyl]phenoxy}oxane-2-carboxylic acid (predicted data)
3-[2-hydroxy-2-(2-hydroxyphenyl)ethyl]-5-methoxyphenol = 3,4,5-trihydroxy-6-{3-[2-hydroxy-2-(2-hydroxyphenyl)ethyl]-5-methoxyphenoxy}oxane-2-carboxylic acid (predicted data)
3-[2-hydroxy-2-(2-hydroxyphenyl)ethyl]-5-methoxyphenol = 3,4,5-trihydroxy-6-{2-[1-hydroxy-2-(3-hydroxy-5-methoxyphenyl)ethyl]phenoxy}oxane-2-carboxylic acid (predicted data)
7-(hydroxymethyl)-6-[(E)-2-methoxyethenyl]-2H-chromen-2-one = 3,4,5-trihydroxy-6-({6-[(E)-2-methoxyethenyl]-2-oxo-2H-chromen-7-yl}methoxy)oxane-2-carboxylic acid (predicted data)
8-hydroxy-6-[(E)-2-methoxyethenyl]-7-methyl-2H-chromen-2-one = 3,4,5-trihydroxy-6-({6-[(E)-2-methoxyethenyl]-7-methyl-2-oxo-2H-chromen-8-yl}oxy)oxane-2-carboxylic acid (predicted data)
5-hydroxy-6-[(E)-2-methoxyethenyl]-7-methyl-2H-chromen-2-one = 3,4,5-trihydroxy-6-({6-[(E)-2-methoxyethenyl]-7-methyl-2-oxo-2H-chromen-5-yl}oxy)oxane-2-carboxylic acid (predicted data)
3-hydroxy-6-[(E)-2-methoxyethenyl]-7-methyl-2H-chromen-2-one = 3,4,5-trihydroxy-6-({6-[(E)-2-methoxyethenyl]-7-methyl-2-oxo-2H-chromen-3-yl}oxy)oxane-2-carboxylic acid (predicted data)
4-Hydroxy-8-methoxy-2H-furo[2,3-h]-1-benzopyran-2-one = 3,4,5-trihydroxy-6-({8-methoxy-2-oxo-2H-furo[2,3-h]chromen-4-yl}oxy)oxane-2-carboxylic acid (predicted data)
4,8-dihydroxy-2H-furo[2,3-h]chromen-2-one = 3,4,5-trihydroxy-6-({8-hydroxy-2-oxo-2H-furo[2,3-h]chromen-4-yl}oxy)oxane-2-carboxylic acid (predicted data)
4,8-dihydroxy-2H-furo[2,3-h]chromen-2-one = 3,4,5-trihydroxy-6-({4-hydroxy-2-oxo-2H-furo[2,3-h]chromen-8-yl}oxy)oxane-2-carboxylic acid (predicted data)
Licoagrocarpin = 3,4,5-trihydroxy-6-{[14-methoxy-6-(3-methylbut-2-en-1-yl)-8,17-dioxatetracyclo[8.7.0.0²,⁷.0¹¹,¹⁶]heptadeca-2(7),3,5,11(16),12,14-hexaen-5-yl]oxy}oxane-2-carboxylic acid (predicted data)
Barpisoflavone A = 3,4,5-trihydroxy-6-[3-hydroxy-4-(7-hydroxy-5-methoxy-4-oxo-4H-chromen-3-yl)phenoxy]oxane-2-carboxylic acid (predicted data)
Barpisoflavone A = 6-{[3-(2,4-dihydroxyphenyl)-5-methoxy-4-oxo-4H-chromen-7-yl]oxy}-3,4,5-trihydroxyoxane-2-carboxylic acid (predicted data)
3-(2,4-dihydroxyphenyl)-6,7-dihydroxy-5-methoxy-4H-chromen-4-one = 6-[4-(6,7-dihydroxy-5-methoxy-4-oxo-4H-chromen-3-yl)-3-hydroxyphenoxy]-3,4,5-trihydroxyoxane-2-carboxylic acid (predicted data)
3-(2,4-dihydroxyphenyl)-6,7-dihydroxy-5-methoxy-4H-chromen-4-one = 6-{[3-(2,4-dihydroxyphenyl)-6-hydroxy-5-methoxy-4-oxo-4H-chromen-7-yl]oxy}-3,4,5-trihydroxyoxane-2-carboxylic acid (predicted data)
2'-Hydroxygenistein = 6-[4-(5,7-dihydroxy-4-oxo-4H-chromen-3-yl)-3-hydroxyphenoxy]-3,4,5-trihydroxyoxane-2-carboxylic acid (predicted data)
2'-Hydroxygenistein = 6-{[3-(2,4-dihydroxyphenyl)-5-hydroxy-4-oxo-4H-chromen-7-yl]oxy}-3,4,5-trihydroxyoxane-2-carboxylic acid (predicted data)
7-hydroxy-5-methoxy-3-(2,4,5-trihydroxyphenyl)-4H-chromen-4-one = 6-[2,5-dihydroxy-4-(7-hydroxy-5-methoxy-4-oxo-4H-chromen-3-yl)phenoxy]-3,4,5-trihydroxyoxane-2-carboxylic acid (predicted data)
7-hydroxy-5-methoxy-3-(2,4,5-trihydroxyphenyl)-4H-chromen-4-one = 3,4,5-trihydroxy-6-{[5-methoxy-4-oxo-3-(2,4,5-trihydroxyphenyl)-4H-chromen-7-yl]oxy}oxane-2-carboxylic acid (predicted data)
7-hydroxy-5-methoxy-3-(2,3,4-trihydroxyphenyl)-4H-chromen-4-one = 6-[2,3-dihydroxy-4-(7-hydroxy-5-methoxy-4-oxo-4H-chromen-3-yl)phenoxy]-3,4,5-trihydroxyoxane-2-carboxylic acid (predicted data)
7-hydroxy-5-methoxy-3-(2,3,4-trihydroxyphenyl)-4H-chromen-4-one = 3,4,5-trihydroxy-6-{[5-methoxy-4-oxo-3-(2,3,4-trihydroxyphenyl)-4H-chromen-7-yl]oxy}oxane-2-carboxylic acid (predicted data)
3-(2,4-dihydroxyphenyl)-7-hydroxy-5-methoxy-3,4-dihydro-2H-1-benzopyran-4-one = 3,4,5-trihydroxy-6-[3-hydroxy-4-(7-hydroxy-5-methoxy-4-oxo-3,4-dihydro-2H-1-benzopyran-3-yl)phenoxy]oxane-2-carboxylic acid (predicted data)
3-(2,4-dihydroxyphenyl)-7-hydroxy-5-methoxy-3,4-dihydro-2H-1-benzopyran-4-one = 3,4,5-trihydroxy-6-[5-hydroxy-2-(7-hydroxy-5-methoxy-4-oxo-3,4-dihydro-2H-1-benzopyran-3-yl)phenoxy]oxane-2-carboxylic acid (predicted data)
3-(2,4-dihydroxyphenyl)-7-hydroxy-5-methoxy-3,4-dihydro-2H-1-benzopyran-4-one = 6-{[3-(2,4-dihydroxyphenyl)-5-methoxy-4-oxo-3,4-dihydro-2H-1-benzopyran-7-yl]oxy}-3,4,5-trihydroxyoxane-2-carboxylic acid (predicted data)
3-(2,4-dihydroxyphenyl)-5-methoxy-3,4-dihydro-2H-1-benzopyran-4,7-diol = 6-[4-(4,7-dihydroxy-5-methoxy-3,4-dihydro-2H-1-benzopyran-3-yl)-3-hydroxyphenoxy]-3,4,5-trihydroxyoxane-2-carboxylic acid (predicted data)
3-(2,4-dihydroxyphenyl)-5-methoxy-3,4-dihydro-2H-1-benzopyran-4,7-diol = 6-[2-(4,7-dihydroxy-5-methoxy-3,4-dihydro-2H-1-benzopyran-3-yl)-5-hydroxyphenoxy]-3,4,5-trihydroxyoxane-2-carboxylic acid (predicted data)
3-(2,4-dihydroxyphenyl)-5-methoxy-3,4-dihydro-2H-1-benzopyran-4,7-diol = 6-{[3-(2,4-dihydroxyphenyl)-4-hydroxy-5-methoxy-3,4-dihydro-2H-1-benzopyran-7-yl]oxy}-3,4,5-trihydroxyoxane-2-carboxylic acid (predicted data)
1-(2,4-dihydroxy-6-methoxyphenyl)-2-(2,4-dihydroxyphenyl)propan-1-one = 6-{4-[1-(2,4-dihydroxy-6-methoxyphenyl)-1-oxopropan-2-yl]-3-hydroxyphenoxy}-3,4,5-trihydroxyoxane-2-carboxylic acid (predicted data)
1-(2,4-dihydroxy-6-methoxyphenyl)-2-(2,4-dihydroxyphenyl)propan-1-one = 6-{2-[1-(2,4-dihydroxy-6-methoxyphenyl)-1-oxopropan-2-yl]-5-hydroxyphenoxy}-3,4,5-trihydroxyoxane-2-carboxylic acid (predicted data)
1-(2,4-dihydroxy-6-methoxyphenyl)-2-(2,4-dihydroxyphenyl)propan-1-one = 6-{4-[2-(2,4-dihydroxyphenyl)propanoyl]-3-hydroxy-5-methoxyphenoxy}-3,4,5-trihydroxyoxane-2-carboxylic acid (predicted data)
1-(2,4-dihydroxy-6-methoxyphenyl)-2-(2,4-dihydroxyphenyl)propan-1-one = 6-{2-[2-(2,4-dihydroxyphenyl)propanoyl]-5-hydroxy-3-methoxyphenoxy}-3,4,5-trihydroxyoxane-2-carboxylic acid (predicted data)
4-(7-hydroxy-5-methoxy-3,4-dihydro-2H-1-benzopyran-3-yl)benzene-1,3-diol = 3,4,5-trihydroxy-6-[3-hydroxy-4-(7-hydroxy-5-methoxy-3,4-dihydro-2H-1-benzopyran-3-yl)phenoxy]oxane-2-carboxylic acid (predicted data)
4-(7-hydroxy-5-methoxy-3,4-dihydro-2H-1-benzopyran-3-yl)benzene-1,3-diol = 3,4,5-trihydroxy-6-[5-hydroxy-2-(7-hydroxy-5-methoxy-3,4-dihydro-2H-1-benzopyran-3-yl)phenoxy]oxane-2-carboxylic acid (predicted data)
4-(7-hydroxy-5-methoxy-3,4-dihydro-2H-1-benzopyran-3-yl)benzene-1,3-diol = 6-{[3-(2,4-dihydroxyphenyl)-5-methoxy-3,4-dihydro-2H-1-benzopyran-7-yl]oxy}-3,4,5-trihydroxyoxane-2-carboxylic acid (predicted data)
3-(2,4-dihydroxyphenyl)-6,7-dihydroxy-5-methoxy-3,4-dihydro-2H-1-benzopyran-4-one = 6-{[3-(2,4-dihydroxyphenyl)-7-hydroxy-5-methoxy-4-oxo-3,4-dihydro-2H-1-benzopyran-6-yl]oxy}-3,4,5-trihydroxyoxane-2-carboxylic acid (predicted data)
3-(2,4-dihydroxyphenyl)-6,7-dihydroxy-5-methoxy-3,4-dihydro-2H-1-benzopyran-4-one = 6-[4-(6,7-dihydroxy-5-methoxy-4-oxo-3,4-dihydro-2H-1-benzopyran-3-yl)-3-hydroxyphenoxy]-3,4,5-trihydroxyoxane-2-carboxylic acid (predicted data)
3-(2,4-dihydroxyphenyl)-6,7-dihydroxy-5-methoxy-3,4-dihydro-2H-1-benzopyran-4-one = 6-[2-(6,7-dihydroxy-5-methoxy-4-oxo-3,4-dihydro-2H-1-benzopyran-3-yl)-5-hydroxyphenoxy]-3,4,5-trihydroxyoxane-2-carboxylic acid (predicted data)
3-(2,4-dihydroxyphenyl)-6,7-dihydroxy-5-methoxy-3,4-dihydro-2H-1-benzopyran-4-one = 6-{[3-(2,4-dihydroxyphenyl)-6-hydroxy-5-methoxy-4-oxo-3,4-dihydro-2H-1-benzopyran-7-yl]oxy}-3,4,5-trihydroxyoxane-2-carboxylic acid (predicted data)
3-(2,4-dihydroxyphenyl)-5-methoxy-3,4-dihydro-2H-1-benzopyran-4,6,7-triol = 6-{[3-(2,4-dihydroxyphenyl)-4,7-dihydroxy-5-methoxy-3,4-dihydro-2H-1-benzopyran-6-yl]oxy}-3,4,5-trihydroxyoxane-2-carboxylic acid (predicted data)
3-(2,4-dihydroxyphenyl)-5-methoxy-3,4-dihydro-2H-1-benzopyran-4,6,7-triol = 3,4,5-trihydroxy-6-[3-hydroxy-4-(4,6,7-trihydroxy-5-methoxy-3,4-dihydro-2H-1-benzopyran-3-yl)phenoxy]oxane-2-carboxylic acid (predicted data)
3-(2,4-dihydroxyphenyl)-5-methoxy-3,4-dihydro-2H-1-benzopyran-4,6,7-triol = 3,4,5-trihydroxy-6-[5-hydroxy-2-(4,6,7-trihydroxy-5-methoxy-3,4-dihydro-2H-1-benzopyran-3-yl)phenoxy]oxane-2-carboxylic acid (predicted data)
3-(2,4-dihydroxyphenyl)-5-methoxy-3,4-dihydro-2H-1-benzopyran-4,6,7-triol = 6-{[3-(2,4-dihydroxyphenyl)-4,6-dihydroxy-5-methoxy-3,4-dihydro-2H-1-benzopyran-7-yl]oxy}-3,4,5-trihydroxyoxane-2-carboxylic acid (predicted data)
2-(2,4-dihydroxyphenyl)-1-(3,4,6-trihydroxy-2-methoxyphenyl)propan-1-one = 6-{3-[2-(2,4-dihydroxyphenyl)propanoyl]-4,6-dihydroxy-2-methoxyphenoxy}-3,4,5-trihydroxyoxane-2-carboxylic acid (predicted data)
2-(2,4-dihydroxyphenyl)-1-(3,4,6-trihydroxy-2-methoxyphenyl)propan-1-one = 3,4,5-trihydroxy-6-{3-hydroxy-4-[1-oxo-1-(3,4,6-trihydroxy-2-methoxyphenyl)propan-2-yl]phenoxy}oxane-2-carboxylic acid (predicted data)
2-(2,4-dihydroxyphenyl)-1-(3,4,6-trihydroxy-2-methoxyphenyl)propan-1-one = 3,4,5-trihydroxy-6-{5-hydroxy-2-[1-oxo-1-(3,4,6-trihydroxy-2-methoxyphenyl)propan-2-yl]phenoxy}oxane-2-carboxylic acid (predicted data)
2-(2,4-dihydroxyphenyl)-1-(3,4,6-trihydroxy-2-methoxyphenyl)propan-1-one = 6-{4-[2-(2,4-dihydroxyphenyl)propanoyl]-2,5-dihydroxy-3-methoxyphenoxy}-3,4,5-trihydroxyoxane-2-carboxylic acid (predicted data)
2-(2,4-dihydroxyphenyl)-1-(3,4,6-trihydroxy-2-methoxyphenyl)propan-1-one = 6-{2-[2-(2,4-dihydroxyphenyl)propanoyl]-4,5-dihydroxy-3-methoxyphenoxy}-3,4,5-trihydroxyoxane-2-carboxylic acid (predicted data)
3-(2,4-dihydroxyphenyl)-5-methoxy-3,4-dihydro-2H-1-benzopyran-6,7-diol = 6-{[3-(2,4-dihydroxyphenyl)-7-hydroxy-5-methoxy-3,4-dihydro-2H-1-benzopyran-6-yl]oxy}-3,4,5-trihydroxyoxane-2-carboxylic acid (predicted data)
3-(2,4-dihydroxyphenyl)-5-methoxy-3,4-dihydro-2H-1-benzopyran-6,7-diol = 6-[4-(6,7-dihydroxy-5-methoxy-3,4-dihydro-2H-1-benzopyran-3-yl)-3-hydroxyphenoxy]-3,4,5-trihydroxyoxane-2-carboxylic acid (predicted data)
3-(2,4-dihydroxyphenyl)-5-methoxy-3,4-dihydro-2H-1-benzopyran-6,7-diol = 6-[2-(6,7-dihydroxy-5-methoxy-3,4-dihydro-2H-1-benzopyran-3-yl)-5-hydroxyphenoxy]-3,4,5-trihydroxyoxane-2-carboxylic acid (predicted data)
3-(2,4-dihydroxyphenyl)-5-methoxy-3,4-dihydro-2H-1-benzopyran-6,7-diol = 6-{[3-(2,4-dihydroxyphenyl)-6-hydroxy-5-methoxy-3,4-dihydro-2H-1-benzopyran-7-yl]oxy}-3,4,5-trihydroxyoxane-2-carboxylic acid (predicted data)
7-hydroxy-5-methoxy-3-(2,4,5-trihydroxyphenyl)-3,4-dihydro-2H-1-benzopyran-4-one = 6-[2,4-dihydroxy-5-(7-hydroxy-5-methoxy-4-oxo-3,4-dihydro-2H-1-benzopyran-3-yl)phenoxy]-3,4,5-trihydroxyoxane-2-carboxylic acid (predicted data)
7-hydroxy-5-methoxy-3-(2,4,5-trihydroxyphenyl)-3,4-dihydro-2H-1-benzopyran-4-one = 6-[2,5-dihydroxy-4-(7-hydroxy-5-methoxy-4-oxo-3,4-dihydro-2H-1-benzopyran-3-yl)phenoxy]-3,4,5-trihydroxyoxane-2-carboxylic acid (predicted data)
7-hydroxy-5-methoxy-3-(2,4,5-trihydroxyphenyl)-3,4-dihydro-2H-1-benzopyran-4-one = 6-[4,5-dihydroxy-2-(7-hydroxy-5-methoxy-4-oxo-3,4-dihydro-2H-1-benzopyran-3-yl)phenoxy]-3,4,5-trihydroxyoxane-2-carboxylic acid (predicted data)
7-hydroxy-5-methoxy-3-(2,4,5-trihydroxyphenyl)-3,4-dihydro-2H-1-benzopyran-4-one = 3,4,5-trihydroxy-6-{[5-methoxy-4-oxo-3-(2,4,5-trihydroxyphenyl)-3,4-dihydro-2H-1-benzopyran-7-yl]oxy}oxane-2-carboxylic acid (predicted data)
5-(4,7-dihydroxy-5-methoxy-3,4-dihydro-2H-1-benzopyran-3-yl)benzene-1,2,4-triol = 6-[5-(4,7-dihydroxy-5-methoxy-3,4-dihydro-2H-1-benzopyran-3-yl)-2,4-dihydroxyphenoxy]-3,4,5-trihydroxyoxane-2-carboxylic acid (predicted data)
5-(4,7-dihydroxy-5-methoxy-3,4-dihydro-2H-1-benzopyran-3-yl)benzene-1,2,4-triol = 6-[4-(4,7-dihydroxy-5-methoxy-3,4-dihydro-2H-1-benzopyran-3-yl)-2,5-dihydroxyphenoxy]-3,4,5-trihydroxyoxane-2-carboxylic acid (predicted data)